One subsystem of KBase model GCF_000550805.1, a genome-scale metabolic model of Corynebacterium vitaeruminis DSM 20294: 11 reactions and 9 genes.
The model file names no subsystems; reactions are grouped by the subsystem or pathway that their identifiers have in BiGG, VMH, KEGG or MetaCyc, so a group may be only a fragment of its pathway.

reaction | equation | compartment | EC | gene rule | PMID
CoA:apo-[acyl-carrier-protein] pantetheinephosphotransferase | CoA + apo-ACP <-> Adenosine 3-5-bisphosphate + ACP | cytosol | 2.7.8.-, 2.7.8.7 | B843_RS10510 | -
ATP:pantothenate 4'-phosphotransferase | ATP + PAN <-> ADP + H+ + 4-phosphopantothenate | cytosol | 2.7.1.33 | B843_RS05025 | -
(R)-4'-Phosphopantothenate:L-cysteine ligase | CTP + L-Cysteine + 4-phosphopantothenate -> PPi + CMP + 2 H+ + (R)-4'-Phosphopantothenoyl-L-cysteine | cytosol | 6.3.2.5 | B843_RS07550 | -
N-[(R)-4'-Phosphopantothenoyl]-L-cysteine carboxy-lyase | H+ + (R)-4'-Phosphopantothenoyl-L-cysteine -> CO2 + Phosphopantetheine | cytosol | 4.1.1.36 | B843_RS07550 | -
ATP:pantetheine-4'-phosphate adenylyltransferase | ATP + Phosphopantetheine <-> PPi + Dephospho-CoA | cytosol | 2.7.7.3 | B843_RS06370 | -
ATP:dephospho-CoA 3'-phosphotransferase | ATP + Dephospho-CoA -> ADP + CoA + H+ | cytosol | 2.7.1.24 | B843_RS06465 | -
(R)-4'-Phosphopantothenate:L-cysteine ligase | ATP + L-Cysteine + 4-phosphopantothenate -> PPi + AMP + 2 H+ + (R)-4'-Phosphopantothenoyl-L-cysteine | cytosol | 6.3.2.5, 6.3.2.51 | B843_RS07550 | -
(R)-Pantoate:NADP+ 2-oxidoreductase | NADP + Pantoate <-> NADPH + H+ + 2-Dehydropantoate | cytosol | 1.1.1.169 | B843_RS06135 or B843_RS05185 | -
5,10-Methylenetetrahydrofolate:3-methyl-2-oxobutanoate hydroxymethyltransferase | H2O + 3-Methyl-2-oxobutanoate + 5-10-Methylenetetrahydrofolate <-> Tetrahydrofolate + 2-Dehydropantoate | cytosol | 2.1.2.11 | B843_RS08590 | -
2,3-Dihydroxy-3-methylbutanoate:NADP+ oxidoreductase (isomerizing) | NADPH + H+ + ALCTT <-> NADP + 2,3-Dihydroxy-isovalerate | cytosol | 1.1.1.86 | B843_RS06135 | -
2,3-Dihydroxy-3-methylbutanoate hydro-lyase | 2,3-Dihydroxy-isovalerate -> H2O + 3-Methyl-2-oxobutanoate | cytosol | 4.2.1.9 | B843_RS06110 | -

Subsystem: Pantothenate and CoA biosynthesis